One subsystem of Generic genome-scale metabolic model of Homo sapiens (QuantitativeBiology/ai-hackathon-humangem), a genome-scale metabolic model of Homo sapiens: 25 reactions and 13 genes.

reaction | equation | compartment | EC | gene rule | PMID
Pantothenate Kinase, Mitochondrial | ATP + pantothenate => ADP + D-4-phosphopantothenate + H+ | mitochondria | 2.7.1.33 | PANK2 | 11479594, 11923312, 12554685
ATP:pantothenate 4'-phosphotransferase | ATP + pantetheine => ADP + H+ + phosphopantetheine | mitochondria | 2.7.1.33, 2.7.1.34 | PANK3 or PANK2 or PANK1 | 13163064, 15105273, 15659606
[Acyl-carrier-protein] 4'-pantetheine-phosphohydrolase | H+ + mitoApo-[ACP] + phosphopantetheine => H2O + mitoACP | mitochondria | 3.1.4.14 | - | 5553404, 5671058
ATP:pantetheine-4'-phosphate adenylyltransferase | ATP + H+ + phosphopantetheine => dephospho-CoA + PPi | mitochondria | 2.7.7.3 | COASY | 11923312, 11994049, 13163064, 15893380
ATP:dephospho-CoA 3'-phosphotransferase | ATP + dephospho-CoA => ADP + CoA + H+ | mitochondria | 2.7.1.24 | COASY | 11923312, 11994049, 13163064, 15893380
ATP:pantothenate 4'-phosphotransferase | (R)-4-phosphopantothenoyl-cysteine + ADP + H+ <=> ATP + N-pantothenoylcysteine | mitochondria | 2.7.1.33 | PANK2 | 10625688, 13630913, 15105273, 15659606, 16040613
N-[(R)-4'-Phosphopantothenoyl]-L-cysteine carboxy-lyase | (R)-4-phosphopantothenoyl-cysteine + H+ => CO2 + phosphopantetheine | mitochondria | 4.1.1.36 | - | 11923312, 13630913, 15893380, 4459135, 6061681
acid phosphatase 2, lysosomal (CoA) | CoA + H2O => dephospho-CoA + Pi | lysosome | 3.1.3.2 | ACP2 | -
Lysosomal Acid Phosphorylase (CoA) | CoA + H2O => dephospho-CoA + Pi | extracellular | - | - | -
pyrophasphatase (dephospho-CoA, extracellular) | dephospho-CoA + H2O => AMP + 2 H+ + phosphopantetheine | extracellular | - | - | -
Phosphatase, Extracellular | H2O + phosphopantetheine => pantetheine + Pi | extracellular | - | - | -
ATP:dephospho-CoA 3'-phosphotransferase | ATP + dephospho-CoA => ADP + CoA + H+ | cytosol | 2.7.1.24 | COASY | 11923312, 11994049, 13163064, 15893380
[Acyl-carrier-protein] 4'-pantetheine-phosphohydrolase | [ACP] + H2O => apo-[ACP] + H+ + phosphopantetheine | cytosol | 3.1.4.14 | - | 220505, 5671058
CoA:apo-[acyl-carrier-protein] pantetheinephosphotransferase | apo-[ACP] + CoA => [ACP] + H+ + PAP | cytosol | 2.7.8.- | AASDHPPT | 12815048, 4561013
N-[(R)-4'-Phosphopantothenoyl]-L-cysteine carboxy-lyase | (R)-4-phosphopantothenoyl-cysteine + H+ <=> CO2 + phosphopantetheine | cytosol | 4.1.1.36 | PPCDC | 11923312, 13630913, 15893380, 4459135, 6061681
ATP:pantetheine-4'-phosphate adenylyltransferase | ATP + H+ + phosphopantetheine => dephospho-CoA + PPi | cytosol | 2.7.7.3 | COASY | 11923312, 11994049, 13163064, 15893380
Dephospho-CoA nucleotidohydrolase | dephospho-CoA + H2O => AMP + 2 H+ + phosphopantetheine | cytosol | 3.6.1.9 | ENPP3 or ENPP1 | 11579996, 11946484
pantetheine-4'-phosphate phosphohydrolase | H2O + phosphopantetheine => pantetheine + Pi | cytosol | 3.1.3.110 | PANK4 | -
ATP:pantothenate 4'-phosphotransferase | ATP + pantetheine => ADP + H+ + phosphopantetheine | cytosol | 2.7.1.33, 2.7.1.34 | PANK3 or PANK2 or PANK1 | 13163064, 15105273, 15659606
(R)-pantetheine amidohydrolase | H2O + pantetheine <=> cysteamine + pantothenate | cytosol | 3.5.1.92 | VNN1 or VNN2 | 13163064
ATP:pantothenate 4'-phosphotransferase | ATP + pantothenate => ADP + D-4-phosphopantothenate + H+ | cytosol | 2.7.1.33 | PANK3 or PANK2 or PANK1 | 10625688, 11923312, 13630913, 15105273, 15659606, 15893380, 16040613, 17242360, 2995137, 2999132, 4337331, 7084227
(R)-4'-phosphopantothenate:L-cysteine ligase | CTP + cysteine + D-4-phosphopantothenate => (R)-4-phosphopantothenoyl-cysteine + CMP + H+ + PPi | cytosol | 6.3.2.5 | PPCS | 11923312, 12906824, 15893380
ATP:pantothenate 4'-phosphotransferase | (R)-4-phosphopantothenoyl-cysteine + ADP + H+ <=> ATP + N-pantothenoylcysteine | cytosol | 2.7.1.33 | PANK3 or PANK2 or PANK1 | 10625688, 13630913, 15105273, 15659606, 16040613
N-((R)-Pantothenoyl)-L-cysteine carboxy-lyase | H+ + N-pantothenoylcysteine => CO2 + pantetheine | cytosol | 4.1.1.30 | - | 13163064
Phosphopantothenate-Cysteine Ligase | ATP + cysteine + D-4-phosphopantothenate => (R)-4-phosphopantothenoyl-cysteine + AMP + H+ + PPi | cytosol | 3.1.3.4 | PPCS | -

Genes: PANK2, COASY, AASDHPPT, PANK3, PANK1, VNN1, VNN2, PPCS, PPCDC, ENPP3, ENPP1, ACP2, PANK4

Subsystem: Pantothenate and CoA metabolism